1965549.0 (lanl/friendlyNets): Phenylalanine, tyrosine and tryptophan biosynthesis
Organism: Gemmiger sp. An120
11 reactions and 9 genes.
The model file names no subsystems; reactions are grouped by the subsystem or pathway that their identifiers have in BiGG, VMH, KEGG or MetaCyc, so a group may be only a fragment of its pathway.

1. Shikimate:NADP+ 3-oxidoreductase, EC 1.1.1.25, 1.1.1.282
   Shikimate + NADP ⇌ 3-Dehydroshikimate + NADPH + H+  (cytosol)
   Genes: WP_087172298.1

2. Phosphoenolpyruvate:D-erythrose-4-phosphate C-(1-carboxyvinyl)transferase (phosphate hydrolysing, 2-carboxy-2-oxoethyl-forming), EC 2.5.1.54, 4.1.2.15
   H2O + Phosphoenolpyruvate + D-Erythrose4-phosphate → Phosphate + DAHP  (cytosol)
   Genes: WP_087171928.1 or WP_087171347.1

3. 2-Dehydro-3-deoxy-D-arabino-heptonate 7-phosphate phosphate-lyase (cyclyzing), EC 4.2.3.4
   DAHP → 5-Dehydroquinate + Phosphate  (cytosol)
   Genes: WP_087171931.1

4. 3-Dehydroquinate hydro-lyase, EC 4.2.1.10
   5-Dehydroquinate → H2O + 3-Dehydroshikimate  (cytosol)
   Genes: WP_087171929.1

5. ATP:shikimate 3-phosphotransferase, EC 2.7.1.71
   ATP + Shikimate → ADP + H+ + 3-phosphoshikimate  (cytosol)

6. Phosphoenolpyruvate:3-phosphoshikimate 5-O-(1-carboxyvinyl)-transferase, EC 2.5.1.19
   3-phosphoshikimate + Phosphoenolpyruvate ⇌ Phosphate + 5-O--1-Carboxyvinyl-3-phosphoshikimate  (cytosol)
   Genes: WP_087171918.1

7. 5-O-(1-Carboxyvinyl)-3-phosphoshikimate phosphate-lyase (chorismate-forming), EC 4.2.3.5
   5-O--1-Carboxyvinyl-3-phosphoshikimate → Phosphate + Chorismate  (cytosol)
   Genes: WP_087171930.1

8. Chorismate pyruvatemutase, EC 5.4.99.5
   Chorismate → Prephenate  (cytosol)
   Genes: WP_087171932.1 or WP_087171932.1

9. Prephenate:NAD+ oxidoreductase(decarboxylating), EC 1.3.1.12
   Prephenate + NAD → p-hydroxyphenylpyruvate + NADH + CO2  (cytosol)
   Genes: WP_087171917.1 or WP_087171918.1

10. Prephenate:NADP+ oxidoreductase(decarboxylating), EC 1.3.1.13
   NADP + Prephenate → NADPH + CO2 + p-hydroxyphenylpyruvate  (cytosol)
   Genes: WP_087171917.1

11. prephenate hydro-lyase (decarboxylating; phenylpyruvate-forming), EC 4.2.1.51, 4.2.1.91
   H+ + Prephenate → Phenylpyruvate + H2O + CO2  (cytosol)
   Genes: WP_087171932.1 or WP_087171932.1

Genes: WP_087171917.1, WP_087171918.1, WP_087171931.1, WP_087171932.1, WP_087172298.1, WP_087171930.1, WP_087171929.1, WP_087171928.1, WP_087171347.1